Beta oxidation of unsaturated fatty acids (n-7) (peroxisomal) in Homo sapiens
Subsystem of Generic genome-scale metabolic model of Homo sapiens (QuantitativeBiology/ai-hackathon-humangem), a genome-scale metabolic model of Homo sapiens. It holds 8 reactions and 9 genes.

1. acyl-CoA oxidase ((13Z)-eicosenoyl-CoA) (MAR03356), EC 1.3.3.6
   (13Z)-eicosenoyl-CoA + FAD → FADH2 + trans,cis-2,13-eicosadienoyl-CoA  (peroxisome)
   Genes: ACOX3 or ACOX1
   MetaNetX MNXR158665

2. enoyl-CoA hydratase (trans,cis-2,13-eicosadienoyl-CoA) (MAR03357), EC 4.2.1.17
   H2O + trans,cis-2,13-eicosadienoyl-CoA → 3(S)-hydroxy-13-cis-eicosenoyl-CoA  (peroxisome)
   Genes: HADHA and EHHADH and ECI1 and ECI2

3. 3-hydroxyacyl-CoA dehydrogenase (3(S)-hydroxy-13-cis-eicosenoyl-CoA) (MAR03358), EC 1.1.1.35, 1.1.1.211
   3(S)-hydroxy-13-cis-eicosenoyl-CoA + NAD+ → 3-oxo-13-cis-eicosenoyl-CoA + H+ + NADH  (peroxisome)
   Genes: ACAA1 and EHHADH and HSD17B4

4. acetyl-CoA C-acyltransferase (3-oxo-13-cis-eicosenoyl-CoA) (MAR03359), EC 2.3.1.16
   3-oxo-13-cis-eicosenoyl-CoA + CoA → acetyl-CoA + cis-vaccenoyl-CoA  (peroxisome)
   Genes: ACAA1 and MYO5B
   MetaNetX MNXR158667

5. acyl-CoA oxidase (cis-vaccenoyl-CoA) (MAR03360), EC 1.3.3.6
   cis-vaccenoyl-CoA + FAD → FADH2 + trans,cis-octadeca-2,11-dienoyl-CoA  (peroxisome)
   Genes: ACOX3 or ACOX1
   MetaNetX MNXR158668

6. enoyl-CoA hydratase (trans,cis-octadeca-2,11-dienoyl-CoA) (MAR03361), EC 4.2.1.17
   H2O + trans,cis-octadeca-2,11-dienoyl-CoA → (S)-3-hydroxy-11-cis-octadecenoyl-CoA  (peroxisome)
   Genes: HADHA and EHHADH and ECI1 and ECI2

7. 3-hydroxyacyl-CoA dehydrogenase ((S)-3-hydroxy-11-cis-octadecenoyl-CoA) (MAR03362), EC 1.1.1.35, 1.1.1.211
   (S)-3-hydroxy-11-cis-octadecenoyl-CoA + NAD+ → 3-oxo-11-cis-octadecenoyl-CoA + H+ + NADH  (peroxisome)
   Genes: ACAA1 and EHHADH and HSD17B4

8. acetyl-CoA C-acyltransferase (3-oxo-11-cis-octadecenoyl-CoA) (MAR03363), EC 2.3.1.16
   3-oxo-11-cis-octadecenoyl-CoA + CoA → acetyl-CoA + palmitoleoyl-CoA  (peroxisome)
   Genes: ACAA1 and MYO5B
   MetaNetX MNXR189319

Genes: ACOX3, ACOX1, HADHA, EHHADH, ECI1, ECI2, ACAA1, HSD17B4, MYO5B